One subsystem of AGORA2 Streptococcus agalactiae MRI Z1 204, a genome-scale metabolic model of Streptococcus agalactiae MRI Z1 204, version 2.01: 11 reactions and 16 genes.

1. 3-deoxy-D-arabino-heptulosonate 7-phosphate synthetase, EC 4.1.2.15
   D-Erythrose 4-phosphate + Water + Phosphoenolpyruvate → 2-Dehydro-3-deoxy-D-arabino-heptonate 7-phosphate + hydrogenphosphate  (cytosol)
   Genes: unknown gene and SAG0117_RS0109920 and unknown gene
   MetaNetX MNXR1486

2. 3-dehydroquinate synthase, EC 4.2.3.4
   2-Dehydro-3-deoxy-D-arabino-heptonate 7-phosphate → 3-Dehydroquinate + hydrogenphosphate  (cytosol)
   Genes: SAG0117_RS0106765 or WP_001195736.1
   MetaNetX MNXR1594

3. 3-dehydroquinate dehydratase, irreversible, EC 4.2.1.10
   3-Dehydroquinate → 3-Dehydroshikimate + Water  (cytosol)
   Genes: SAG0117_RS0106760 or WP_000589158.1
   MetaNetX MNXR55233

4. shikimate dehydrogenase, EC 1.1.1.25
   3-Dehydroshikimate + proton + Nicotinamide adenine dinucleotide phosphate - reduced ⇌ Nicotinamide adenine dinucleotide phosphate + Shikimate  (cytosol)
   Genes: SAG0117_RS0109890 or aroE
   MetaNetX MNXR55917

5. shikimate kinase, EC 2.7.1.71
   ATP + Shikimate → ADP + proton + Shikimate 5-phosphate  (cytosol)
   Genes: 1154841.3.1100_1.peg
   MetaNetX MNXR4842

6. 3-phosphoshikimate 1-carboxyvinyltransferase, EC 2.5.1.19
   Phosphoenolpyruvate + Shikimate 5-phosphate ⇌ 5-O-(1-Carboxyvinyl)-3-phosphoshikimate + hydrogenphosphate  (cytosol)
   Genes: 1154841.3.1101_6.peg
   MetaNetX MNXR4464

7. chorismate synthase, EC 4.2.3.5
   5-O-(1-Carboxyvinyl)-3-phosphoshikimate → chorismate + hydrogenphosphate  (cytosol)
   Genes: 1154841.3.1341_9.peg
   MetaNetX MNXR1160

8. chorismate mutase, EC 5.4.99.5
   chorismate → Prephenate  (cytosol)
   Genes: 1154841.3.1180_10.peg or 1154841.3.750_10.peg
   MetaNetX MNXR1159

9. L-arogenate:2-oxoglutarate aminotransferase, EC 2.6.1.57
   L-Arogenate + Oxaloacetate ⇌ L-aspartate + Prephenate  (cytosol)
   Genes: 1154841.3.1194_21.peg or 1154841.3.571_18.peg
   MetaNetX MNXR8691

10. Phenylalanine Transaminase, EC 2.6.1.1, 2.6.1.42, 2.6.1.5, 2.6.1.57, 2.6.1.58, 2.6.1.9
   2-Oxoglutarate + L-phenylalanine ⇌ L-glutamate + keto-phenylpyruvate  (cytosol)
   Genes: 1154841.3.1194_21.peg or 1154841.3.571_18.peg
   Rhea 25155; KEGG R00694; MetaNetX MNXR102631

11. L-Phenylalanine Carboxy-Lyase, EC 4.1.1.28, 4.1.1.53
   proton + L-phenylalanine → Carbon dioxide + 2-phenylethanamine  (cytosol)
   Genes: SAG0117_RS0105035 or WP_000019277.1
   Rhea 19720; KEGG R00699; MetaNetX MNXR102650

Subsystem: Phenylalanine metabolism